One subsystem of Lactobacillus plantarum LP91 (Tjmoutinho/Lactobacillus), a genome-scale metabolic model of Lactiplantibacillus plantarum LP91: 42 reactions and 38 genes.
The model file names no subsystems; reactions are grouped by the subsystem or pathway that their identifiers have in BiGG, VMH, KEGG or MetaCyc, so a group may be only a fragment of its pathway.

1. ATP:CMP phosphotransferase, EC 2.7.4.14, 2.7.4.25
   ATP + CMP + H+ <-> ADP + CDP  (cytosol)
   Genes: 1403542_._3_._peg_._1417

2. 2'-Deoxycytidine diphosphate:oxidized-thioredoxin 2'-oxidoreductase, EC 1.17.4.1
   CDP + trdrd -> H2O + dCDP + trdox  (cytosol)
   Genes: 1403542_._3_._peg_._2026 and 1403542_._3_._peg_._483 and 1403542_._3_._peg_._484

3. ATP:dCDP phosphotransferase, EC 2.7.4.6
   ATP + dCDP <-> ADP + dCTP  (cytosol)
   Genes: 1403542_._3_._peg_._191

4. ATP:dCMP phosphotransferase, EC 2.7.4.14, 2.7.4.25
   ATP + H+ + dCMP <-> ADP + dCDP  (cytosol)
   Genes: 1403542_._3_._peg_._1417

5. NADPH:oxidized-thioredoxin oxidoreductase, EC 1.6.4.5, 1.8.1.9
   NADPH + H+ + trdox <-> NADP + trdrd  (cytosol)
   Genes: 1403542_._3_._peg_._1920 or 1403542_._3_._peg_._544

6. 2'-Deoxyuridine 5'-triphosphate:oxydized-thioredoxin 2'-oxidoreductase, EC 1.17.4.2
   CTP + trdrd -> H2O + dCTP + trdox  (cytosol)
   Genes: 1403542_._3_._peg_._2190

7. 2'-Deoxyuridine 5'-triphosphate:oxydized-thioredoxin 2'-oxidoreductase, EC 1.17.4.2
   UTP + trdrd -> H2O + dUTP + trdox  (cytosol)
   Genes: 1403542_._3_._peg_._2190

8. ATP:dUDP phosphotransferase, EC 2.7.4.6
   ATP + dUDP <-> ADP + dUTP  (cytosol)
   Genes: 1403542_._3_._peg_._191

9. dUTP nucleotidohydrolase, EC 3.6.1.19, 3.6.1.23
   H2O + dUTP -> PPi + 2 H+ + dUMP  (cytosol)
   Genes: 1403542_._3_._peg_._455 or 1403542_._3_._peg_._2555

10. ATP:deoxyuridine 5'-phosphotransferase, EC 2.7.1.21
   ATP + Deoxyuridine <-> ADP + H+ + dUMP  (cytosol)
   Genes: 1403542_._3_._peg_._1816

11. ATP:dUMP phosphotransferase, EC 2.7.4.4, 2.7.4.9
   ATP + H+ + dUMP <-> ADP + dUDP  (cytosol)
   Genes: 1403542_._3_._peg_._1191

12. 5,10-Methylenetetrahydrofolate:dUMP C-methyltransferase, EC 2.1.1.45
   5-10-Methylenetetrahydrofolate + dUMP -> dTMP + Dihydrofolate  (cytosol)
   Genes: 1403542_._3_._peg_._1407

13. ATP:thymidine 5'-phosphotransferase, EC 2.7.1.21
   ATP + Thymidine <-> ADP + H+ + dTMP  (cytosol)
   Genes: 1403542_._3_._peg_._1816

14. ATP:dTMP phosphotransferase, EC 2.7.4.12, 2.7.4.13, 2.7.4.9
   ATP + H+ + dTMP <-> ADP + dTDP  (cytosol)
   Genes: 1403542_._3_._peg_._493

15. ATP:dTDP phosphotransferase, EC 2.7.4.6
   ATP + dTDP <-> ADP + TTP  (cytosol)
   Genes: 1403542_._3_._peg_._191

16. 2'-Deoxyuridine 5'-diphosphate:oxidized-thioredoxin 2'-oxidoreductase, EC 1.17.4.1
   UDP + trdrd -> H2O + dUDP + trdox  (cytosol)
   Genes: 1403542_._3_._peg_._2026 and 1403542_._3_._peg_._483 and 1403542_._3_._peg_._484

17. ATP:CDP phosphotransferase, EC 2.7.4.6
   ATP + CDP <-> ADP + CTP  (cytosol)
   Genes: 1403542_._3_._peg_._191

18. UTP:ammonia ligase(ADP-forming), EC 6.3.4.2
   ATP + NH3 + UTP <-> ADP + Phosphate + CTP + 2 H+  (cytosol)
   Genes: 1403542_._3_._peg_._378 or 1403542_._3_._peg_._557

19. dCMP aminohydrolase, EC 3.5.4.12
   H2O + H+ + dCMP -> NH3 + dUMP  (cytosol)
   Genes: 1403542_._3_._peg_._1603

20. Orotidine-5'-phosphate:diphosphate phospho-alpha-D-ribosyl-transferase, EC 2.4.2.10
   PRPP + Orotate -> PPi + H+ + Orotidylic acid  (cytosol)
   Genes: 1403542_._3_._peg_._2045 or 1403542_._3_._peg_._1973

21. orotidine-5'-phosphate carboxy-lyase (UMP-forming), EC 4.1.1.23
   H+ + Orotidylic acid -> CO2 + UMP  (cytosol)
   Genes: 1403542_._3_._peg_._2046

22. GTP:uridine 5'-phosphotransferase, EC 2.7.1.48
   GTP + Uridine <-> GDP + H+ + UMP  (cytosol)
   Genes: 1403542_._3_._peg_._1147

23. ATP:UMP phosphotransferase, EC 2.7.4.14, 2.7.4.22, 2.7.4.4
   ATP + H+ + UMP <-> ADP + UDP  (cytosol)
   Genes: 1403542_._3_._peg_._783 or 1403542_._3_._peg_._1191

24. ATP:uridine 5'-phosphotransferase, EC 2.7.1.48
   ATP + Uridine <-> ADP + H+ + UMP  (cytosol)
   Genes: 1403542_._3_._peg_._1147

25. ITP:uridine 5'-phosphotransferase, EC 2.7.1.48
   ITP + Uridine <-> H+ + IDP + UMP  (cytosol)
   Genes: 1403542_._3_._peg_._1147

26. ITP:cytidine 5'-phosphotransferase, EC 2.7.1.48
   ITP + Cytidine <-> CMP + H+ + IDP  (cytosol)
   Genes: 1403542_._3_._peg_._1417

27. (S)-Dihydroorotate amidohydrolase, EC 3.5.2.3
   H2O + S-Dihydroorotate <-> H+ + N-Carbamoyl-L-aspartate  (cytosol)
   Genes: 1403542_._3_._peg_._2050

28. GTP:cytidine 5'-phosphotransferase, EC 2.7.1.-, 2.7.1.48
   GTP + Cytidine <-> GDP + CMP + H+  (cytosol)
   Genes: 1403542_._3_._peg_._1147

29. 2',3'-Cyclic CMP 3'-nucleotidohydrolase, EC 3.1.4.16
   H2O + 2',3'-Cyclic CMP -> H+ + 3'-CMP  (cytosol)
   Genes: 1403542_._3_._peg_._2549

30. 5,6-Dihydrouracil:NAD+ oxidoreductase, EC 1.3.1.1
   NAD + Hydrouracil <-> NADH + H+ + Uracil  (cytosol)
   Genes: 1403542_._3_._peg_._1524

31. uracil hydro-lyase (adding D-ribose 5-phosphate;pseudouridine-5'-phosphate-forming), EC 3.2.-.-, 4.2.1.70
   Uracil + ribose-5-phosphate -> H2O + Pseudouridine 5'-phosphate  (cytosol)
   Genes: 1403542_._3_._peg_._1332 and 1403542_._3_._peg_._1422 and 1403542_._3_._peg_._965

32. UMP:diphosphate phospho-alpha-D-ribosyltransferase, EC 2.4.2.9
   Uracil + PRPP -> PPi + H+ + UMP  (cytosol)
   Genes: (1403542_._3_._peg_._1333 or 1403542_._3_._peg_._2052) and 1403542_._3_._peg_._1811

33. 2',3'-Cyclic UMP 3'-nucleotidohydrolase, EC 3.1.4.16
   H2O + 2',3'-Cyclic UMP -> H+ + 3'-UMP  (cytosol)
   Genes: 1403542_._3_._peg_._2549

34. hydrogen-carbonate:L-glutamine amido-ligase (ADP-forming, carbamate-phosphorylating), EC 6.3.5.5
   H2O + 2 ATP + L-Glutamine + H2CO3 -> 2 ADP + Phosphate + L-Glutamate + 2 H+ + Carbamoylphosphate  (cytosol)
   Genes: (1403542_._3_._peg_._1334 or 1403542_._3_._peg_._2049 or 1403542_._3_._peg_._396) and (1403542_._3_._peg_._1335 or 1403542_._3_._peg_._2048)

35. Carbamoyl-phosphate:L-aspartate carbamoyltransferase, EC 2.1.3.2
   L-Aspartate + Carbamoylphosphate -> Phosphate + H+ + N-Carbamoyl-L-aspartate  (cytosol)
   Genes: 1403542_._3_._peg_._2051

36. ATP:cytidine 5'-phosphotransferase, EC 2.7.1.-, 2.7.1.213, 2.7.1.48
   ATP + Cytidine <-> ADP + CMP + H+  (cytosol)
   Genes: 1403542_._3_._peg_._1147

37. Deoxycytidine aminohydrolase, EC 3.5.4.14, 3.5.4.5
   H2O + H+ + Deoxycytidine -> NH3 + Deoxyuridine  (cytosol)
   Genes: 1403542_._3_._peg_._1179

38. Cytidine aminohydrolase, EC 3.5.4.5
   H2O + H+ + Cytidine -> NH3 + Uridine  (cytosol)
   Genes: 1403542_._3_._peg_._1179

39. 5,6-Dihydrothymine:NAD+ oxidoreductase, EC 1.3.1.1
   NAD + Dihydrothymine <-> NADH + H+ + Thymine  (cytosol)
   Genes: 1403542_._3_._peg_._1524

40. ATP:UDP phosphotransferase, EC 2.7.4.6
   ATP + UDP <-> ADP + UTP  (cytosol)
   Genes: 1403542_._3_._peg_._191

41. UTP:L-glutamine amido-ligase (ADP-forming), EC 6.3.4.2
   H2O + ATP + L-Glutamine + UTP -> ADP + Phosphate + L-Glutamate + CTP + 2 H+  (cytosol)
   Genes: 1403542_._3_._peg_._378 or 1403542_._3_._peg_._557

42. UTP:cytidine 5'-phosphotransferase, EC 2.7.1.48
   UTP + Cytidine <-> UDP + CMP + H+  (cytosol)
   Genes: 1403542_._3_._peg_._1147

Genes: 1403542_._3_._peg_._1417, 1403542_._3_._peg_._191, 1403542_._3_._peg_._2190, 1403542_._3_._peg_._2046, 1403542_._3_._peg_._1603, 1403542_._3_._peg_._2045, 1403542_._3_._peg_._1973, 1403542_._3_._peg_._2050, 1403542_._3_._peg_._1147, 1403542_._3_._peg_._2549, 1403542_._3_._peg_._1816, 1403542_._3_._peg_._1524, 1403542_._3_._peg_._1332, 1403542_._3_._peg_._1422, 1403542_._3_._peg_._965, 1403542_._3_._peg_._1333, 1403542_._3_._peg_._2052, 1403542_._3_._peg_._1811, 1403542_._3_._peg_._378, 1403542_._3_._peg_._557, 1403542_._3_._peg_._2051, 1403542_._3_._peg_._1334, 1403542_._3_._peg_._2049, 1403542_._3_._peg_._396, 1403542_._3_._peg_._1335, 1403542_._3_._peg_._2048, 1403542_._3_._peg_._1191, 1403542_._3_._peg_._1179, 1403542_._3_._peg_._2026, 1403542_._3_._peg_._483, 1403542_._3_._peg_._484, 1403542_._3_._peg_._783, 1403542_._3_._peg_._455, 1403542_._3_._peg_._2555, 1403542_._3_._peg_._493, 1403542_._3_._peg_._1920, 1403542_._3_._peg_._544, 1403542_._3_._peg_._1407

Subsystem: Pyrimidine metabolism